One subsystem of imIsor_annotated (weilandtd/flux-transfomer), a genome-scale metabolic model of an organism or community that the file does not name: 6 reactions.
The model file names no subsystems; reactions are grouped by the subsystem or pathway that their identifiers have in BiGG, VMH, KEGG or MetaCyc, so a group may be only a fragment of its pathway.

1. Alanine glyoxylate aminotransferase  irreversible, EC 2.6.1.44
   L-alanine + glyoxylate → L-glycine + pyruvate  (cytosol)

2. Glycine hydroxymethyltransferase, reversible, EC 2.1.2.1
   L-serine + THF ⇌ L-glycine + H2O + 5,10-methylenetetrahydrofolate  (cytosol)

3. Phosphoglycerate dehydrogenase, EC 1.1.1.95
   3-phosphoglycerate + NAD → 3-phospho-hydroxypyruvate + H+ + NADH  (cytosol)

4. Phosphoserine transaminase, EC 2.6.1.52
   3-phospho-hydroxypyruvate + L-glutamate → 2-oxoglutarate + 3-phospho-serine  (cytosol)

5. Phosphoserine phosphatase (L-serine), EC 3.1.3.3
   H2O + 3-phospho-serine → phosphate + L-serine  (cytosol)

6. Glycine hydroxymethyltransferase, reversible, EC 2.1.2.1
   L-serine + THF ⇌ L-glycine + H2O + 5,10-methylenetetrahydrofolate  (mitochondrion)

Subsystem: Glycine and Serine Metabolism